Metabolic pathways - Brucella suis ZW046 (part 6 of 7)
KEGG pathway bsg01100
Organism: Brucella suis ZW046 (Prokaryotes > Bacteria > Alphaproteobacteria > Brucella)
Derived from the reference map by orthology, which does not show that the pathway is active here.

## Further reactions
  2-Methylpropanoyl-CoA <=> [Dihydrolipoyllysine-residue (2-methylpropanoyl)transferase] S-(2-methylpropanoyl)dihydrolipoyllysine. 2-Methylpropanoyl-CoA + Enzyme N6-(dihydrolipoyl)lysine <=> CoA + [Dihydrolipoyllysine-residue (2-methylpropanoyl)transferase] S-(2-methylpropanoyl)dihydrolipoyllysine (R02662, EC 2.3.1.168). Catalysed by 2-oxoisovalerate dehydrogenase E2 component (dihydrolipoyl transacylase): IY72_13220.
  D-Phenylalanine <=> Phenylpyruvate. D-Phenylalanine + H2O + Quinone <=> Phenylpyruvate + Ammonia + Hydroquinone (R01374, EC 1.4.5.1). Catalysed by D-amino-acid dehydrogenase: IY72_15555.
  D-Phenylalanine <=> Phenylpyruvate. D-Phenylalanine + 2-Oxoglutarate <=> Phenylpyruvate + D-Glutamate (R01582, EC 2.6.1.21). Catalysed by D-alanine transaminase: IY72_15610.
  2-Phenylacetamide <=> Phenylacetic acid. 2-Phenylacetamide + H2O <=> Phenylacetic acid + Ammonia (R02540, EC 3.5.1.4). Catalysed by amidase: IY72_07640, IY72_11135, IY72_16505.
  3-Fumarylpyruvate <=> Fumarate + Pyruvate. 3-Fumarylpyruvate + H2O <=> Fumarate + Pyruvate (R01085, EC 3.7.1.20). Catalysed by fumarylpyruvate hydrolase: IY72_00180.
  4-Hydroxy-3-methoxy-benzaldehyde <=> Vanillate. 4-Hydroxy-3-methoxy-benzaldehyde + NAD+ + H2O <=> Vanillate + NADH + H+ (R05699, EC 1.2.1.67). Catalysed by vanillin dehydrogenase: IY72_01645.
  Itaconate <=> Itaconyl-CoA. ATP + Itaconate + CoA <=> ADP + Orthophosphate + Itaconyl-CoA (R02404, EC 6.2.1.5). Catalysed by succinyl-CoA synthetase alpha subunit: IY72_09185; succinyl-CoA synthetase beta subunit: sucC.
  Itaconate <=> Itaconyl-CoA. Succinyl-CoA + Itaconate <=> Succinate + Itaconyl-CoA (R02407, EC 2.8.3.-). Catalysed by itaconate CoA-transferase: IY72_09660, IY72_11440.
  Glycerone phosphate <=> Methylglyoxal. Glycerone phosphate <=> Methylglyoxal + Orthophosphate (R01016, EC 4.2.3.3). Catalysed by methylglyoxal synthase: IY72_16170.
  D-Ribulose 5-phosphate <=> D-Ribulose. ATP + D-Ribulose <=> ADP + D-Ribulose 5-phosphate (R01526, EC 2.7.1.47). Catalysed by D-ribulokinase: IY72_11945.
  D-Ribulose <=> Ribitol. Ribitol + NAD+ <=> D-Ribulose + NADH + H+ (R01895, EC 1.1.1.56). Catalysed by ribitol 2-dehydrogenase: IY72_11940.
  GTP <=> GMP. GTP + H2O <=> GMP + Diphosphate (R00426, EC 3.6.1.9). Catalysed by nucleoside triphosphate diphosphatase: IY72_05040.
  GTP <=> Guanosine 3'-diphosphate 5'-triphosphate. ATP + GTP <=> AMP + Guanosine 3'-diphosphate 5'-triphosphate (R00429, EC 2.7.6.5). Catalysed by GTP diphosphokinase / guanosine-3',5'-bis(diphosphate) 3'-diphosphatase: IY72_03035.
  Guanosine 3'-diphosphate 5'-triphosphate <=> Guanosine 3',5'-bis(diphosphate). Guanosine 3'-diphosphate 5'-triphosphate + H2O <=> Guanosine 3',5'-bis(diphosphate) + Orthophosphate (R03409, EC 3.6.1.11, 3.6.1.40). Catalysed by exopolyphosphatase / guanosine-5'-triphosphate,3'-diphosphate pyrophosphatase: IY72_03500, IY72_14000.
  Guanosine 3',5'-bis(diphosphate) <=> GDP. Guanosine 3',5'-bis(diphosphate) + H2O <=> GDP + Diphosphate (R00336, EC 3.1.7.2). Catalysed by GTP diphosphokinase / guanosine-3',5'-bis(diphosphate) 3'-diphosphatase: IY72_03035.
  GDP <=> GTP. GTP + Pyruvate <=> GDP + Phosphoenolpyruvate (R00430, EC 2.7.1.40). Catalysed by pyruvate kinase: IY72_08370, IY72_14010.
  Guanine <=> GMP. GMP + Diphosphate <=> Guanine + 5-Phospho-alpha-D-ribose 1-diphosphate (R01229, EC 2.4.2.22, 2.4.2.8). Catalysed by hypoxanthine phosphoribosyltransferase: IY72_09475; xanthine phosphoribosyltransferase: IY72_04925.
  Xanthine <=> Xanthosine 5'-phosphate. Xanthosine 5'-phosphate + Diphosphate <=> Xanthine + 5-Phospho-alpha-D-ribose 1-diphosphate (R02142, EC 2.4.2.22, 2.4.2.8). Catalysed by hypoxanthine phosphoribosyltransferase: IY72_09475; xanthine phosphoribosyltransferase: IY72_04925.
  Xanthosine 5'-phosphate <=> Xanthosine. Xanthosine 5'-phosphate + H2O <=> Xanthosine + Orthophosphate (R02719, EC 3.1.3.5). Catalysed by 5'/3'-nucleotidase: IY72_04145.
  dGTP <=> dGMP. dGTP + H2O <=> dGMP + Diphosphate (R01855, EC 3.6.1.-). Catalysed by XTP/dITP diphosphohydrolase: IY72_00720.
  dGTP <=> Deoxyguanosine. dGTP + H2O <=> Deoxyguanosine + Triphosphate (R01856, EC 3.1.5.1). Catalysed by dGTPase: IY72_04095.
  Deoxyguanosine <=> dGMP. dGMP + H2O <=> Deoxyguanosine + Orthophosphate (R01968, EC 3.1.3.5, 3.1.3.89). Catalysed by 5'/3'-nucleotidase: IY72_04145; 5'-nucleotidase: IY72_03105.
  Dihydrofolate <=> Folate. Dihydrofolate + NAD+ <=> Folate + NADH + H+ (R02235, EC 1.5.1.3). Catalysed by dihydrofolate reductase: IY72_06640.
  Folate <=> Tetrahydrofolate. Tetrahydrofolate + 2 NAD+ <=> Folate + 2 NADH + 2 H+ (R00937, EC 1.5.1.3). Catalysed by dihydrofolate reductase: IY72_06640.
  Tetrahydrofolate <=> 10-Formyltetrahydrofolate. 10-Formyltetrahydrofolate + H2O <=> Formate + Tetrahydrofolate (R00944, EC 3.5.1.10). Catalysed by formyltetrahydrofolate deformylase: purU (IY72_15480).
  Folinic acid <=> 5,10-Methenyltetrahydrofolate. ATP + Folinic acid + H+ <=> ADP + Orthophosphate + 5,10-Methenyltetrahydrofolate (R02301, EC 6.3.3.2). Catalysed by 5-formyltetrahydrofolate cyclo-ligase: IY72_08260.
  Tetrahydrofolate <=> 10-Formyltetrahydrofolate. L-Methionyl-tRNA + 10-Formyltetrahydrofolate <=> Tetrahydrofolate + N-Formylmethionyl-tRNA (R03940, EC 2.1.2.9). Catalysed by methionyl-tRNA formyltransferase: IY72_16110.
  Tetrahydrofolate <=> 5,10-Methenyltetrahydrofolate. 5'-Phosphoribosylglycinamide + 5,10-Methenyltetrahydrofolate + H2O <=> 5'-Phosphoribosyl-N-formylglycinamide + Tetrahydrofolate (R04326, EC 2.1.2.2). Catalysed by phosphoribosylglycinamide formyltransferase 1: IY72_03305.
  Folate <=> Tetrahydrofolate. Tetrahydrofolate + 2 NADP+ <=> Folate + 2 NADPH + 2 H+ (R00940, EC 1.5.1.3). Catalysed by dihydrofolate reductase: IY72_06640.
  Dihydrofolate <=> Folate. Dihydrofolate + NADP+ <=> Folate + NADPH + H+ (R02236, EC 1.5.1.3). Catalysed by dihydrofolate reductase: IY72_06640.
  L-Methionine <=> Methanethiol. O-Acetyl-L-homoserine + Methanethiol <=> L-Methionine + Acetate (R00651, EC 2.5.1.49). Catalysed by O-acetylhomoserine (thiol)-lyase: IY72_03695.
  Thiosulfate <=> Sulfite. Thiosulfate + Cyanide ion <=> Sulfite + Thiocyanate (R01931, EC 2.8.1.1). Catalysed by thiosulfate/3-mercaptopyruvate sulfurtransferase: sseA.
  AMP <=> Adenine. AMP + H2O <=> Adenine + D-Ribose 5-phosphate (R00182, EC 3.2.2.4). Catalysed by AMP nucleosidase: IY72_02910.
  Adenosine <=> Adenine. Adenosine + Orthophosphate <=> Adenine + alpha-D-Ribose 1-phosphate (R01561, EC 2.4.2.1). Catalysed by purine-nucleoside/S-methyl-5'-thioadenosine phosphorylase / adenosine deaminase: IY72_07250.
  AMP <=> Adenine. AMP + Diphosphate <=> Adenine + 5-Phospho-alpha-D-ribose 1-diphosphate (R00190, EC 2.4.2.7). Catalysed by adenine phosphoribosyltransferase: IY72_07300.
  ATP <=> AMP. ATP + H2O <=> AMP + Diphosphate (R00087, EC 3.6.1.9). Catalysed by nucleoside triphosphate diphosphatase: IY72_05040.
  dATP <=> dADP. dATP + Pyruvate <=> dADP + Phosphoenolpyruvate (R01138, EC 2.7.1.40). Catalysed by pyruvate kinase: IY72_08370, IY72_14010.
  dADP <=> dAMP. ATP + dAMP <=> ADP + dADP (R01547, EC 2.7.4.3). Catalysed by adenylate kinase: IY72_03375, IY72_05755.
  dAMP <=> Deoxyadenosine. dAMP + H2O <=> Deoxyadenosine + Orthophosphate (R02088, EC 3.1.3.5, 3.1.3.89). Catalysed by 5'/3'-nucleotidase: IY72_04145; 5'-nucleotidase: IY72_03105.
  L-Methionine <=> Methanethiol. L-Methionine + H2O <=> Methanethiol + Ammonia + 2-Oxobutanoate (R00654, EC 4.4.1.11). Catalysed by methionine-gamma-lyase: IY72_09375.
  Cob(II)yrinate a,c diamide <=> Cob(I)yrinate a,c diamide. 2 Cob(II)yrinate a,c diamide + Reduced FMN <=> 2 Cob(I)yrinate a,c diamide + FMN + 2 H+ (R05218, EC 1.16.8.-). Catalysed by cob(II)yrinic acid a,c-diamide reductase: IY72_06135.
  Cob(I)yrinate a,c diamide <=> Adenosyl cobyrinate a,c diamide. Cob(I)yrinate a,c diamide + ATP <=> Adenosyl cobyrinate a,c diamide + Triphosphate (R05220, EC 2.5.1.17). Catalysed by cob(I)alamin adenosyltransferase: IY72_09425; cob(I)alamin adenosyltransferase: IY72_06200.
  1-(5'-Phosphoribosyl)-5-amino-4-imidazolecarboxamide <=> 5-Amino-4-imidazolecarboxyamide. 1-(5'-Phosphoribosyl)-5-amino-4-imidazolecarboxamide + Diphosphate <=> 5-Amino-4-imidazolecarboxyamide + 5-Phospho-alpha-D-ribose 1-diphosphate (R04378, EC 2.4.2.7). Catalysed by adenine phosphoribosyltransferase: IY72_07300.
  Hypoxanthine <=> Adenine. Adenine + H2O <=> Hypoxanthine + Ammonia (R01244, EC 3.5.4.2). Catalysed by adenine deaminase: IY72_13860.
  IMP <=> Hypoxanthine. IMP + Diphosphate <=> Hypoxanthine + 5-Phospho-alpha-D-ribose 1-diphosphate (R01132, EC 2.4.2.8). Catalysed by hypoxanthine phosphoribosyltransferase: IY72_09475.
  Dimethylallyl diphosphate <=> tRNA containing 6-isopentenyladenosine. Dimethylallyl diphosphate + tRNA adenine <=> Diphosphate + tRNA containing 6-isopentenyladenosine (R01122, EC 2.5.1.75). Catalysed by tRNA dimethylallyltransferase: IY72_06605.
  3-Methyl-2-oxobutanoic acid <=> [Dihydrolipoyllysine-residue (2-methylpropanoyl)transferase] S-(2-methylpropanoyl)dihydrolipoyllysine. 3-Methyl-2-oxobutanoic acid + Enzyme N6-(lipoyl)lysine <=> [Dihydrolipoyllysine-residue (2-methylpropanoyl)transferase] S-(2-methylpropanoyl)dihydrolipoyllysine + CO2 (R01701, EC 1.2.4.4). Catalysed by 2-oxoisovalerate dehydrogenase E1 component subunit alpha: IY72_13210; 2-oxoisovalerate dehydrogenase E1 component subunit beta: IY72_13215; 2-oxoisovalerate dehydrogenase E1 component: IY72_17185.
  2-Oxobutanoate <=> 2-(alpha-Hydroxypropyl)thiamine diphosphate. 2-Oxobutanoate + Thiamin diphosphate <=> 2-(alpha-Hydroxypropyl)thiamine diphosphate + CO2 (R10996, EC 1.2.4.4). Catalysed by 2-oxoisovalerate dehydrogenase E1 component subunit alpha: IY72_13210; 2-oxoisovalerate dehydrogenase E1 component subunit beta: IY72_13215; 2-oxoisovalerate dehydrogenase E1 component: IY72_17185.
  2-(alpha-Hydroxypropyl)thiamine diphosphate <=> Enzyme N6-(S-propyldihydrolipoyl)lysine. 2-(alpha-Hydroxypropyl)thiamine diphosphate + Enzyme N6-(lipoyl)lysine <=> Enzyme N6-(S-propyldihydrolipoyl)lysine + Thiamin diphosphate (R10997, EC 1.2.4.4). Catalysed by 2-oxoisovalerate dehydrogenase E1 component subunit alpha: IY72_13210; 2-oxoisovalerate dehydrogenase E1 component subunit beta: IY72_13215; 2-oxoisovalerate dehydrogenase E1 component: IY72_17185.
  (S)-3-Methyl-2-oxopentanoic acid <=> [Dihydrolipoyllysine-residue (2-methylpropanoyl)transferase] S-(2-methylbutanoyl)dihydrolipoyllysine. (S)-3-Methyl-2-oxopentanoic acid + Enzyme N6-(lipoyl)lysine <=> [Dihydrolipoyllysine-residue (2-methylpropanoyl)transferase] S-(2-methylbutanoyl)dihydrolipoyllysine + CO2 (R04225, EC 1.2.4.4). Catalysed by 2-oxoisovalerate dehydrogenase E1 component subunit alpha: IY72_13210; 2-oxoisovalerate dehydrogenase E1 component subunit beta: IY72_13215; 2-oxoisovalerate dehydrogenase E1 component: IY72_17185.
  (S)-2-Methylbutanoyl-CoA <=> [Dihydrolipoyllysine-residue (2-methylpropanoyl)transferase] S-(2-methylbutanoyl)dihydrolipoyllysine. (S)-2-Methylbutanoyl-CoA + Enzyme N6-(dihydrolipoyl)lysine <=> CoA + [Dihydrolipoyllysine-residue (2-methylpropanoyl)transferase] S-(2-methylbutanoyl)dihydrolipoyllysine (R03174, EC 2.3.1.168). Catalysed by 2-oxoisovalerate dehydrogenase E2 component (dihydrolipoyl transacylase): IY72_13220.
  alpha-D-Glucose <=> D-Fructose (R00878, EC 5.3.1.5). Catalysed by xylose isomerase: IY72_02530.
  D-Fructose <=> D-Fructose 6-phosphate. ATP + D-Fructose <=> ADP + D-Fructose 6-phosphate (R00760, EC 2.7.1.4). Catalysed by fructokinase: IY72_00440.
  D-Fructose 1-phosphate <=> Glycerone phosphate. D-Fructose 1-phosphate <=> Glycerone phosphate + D-Glyceraldehyde (R02568, EC 4.1.2.13). Catalysed by fructose-bisphosphate aldolase, class II: IY72_15300.
  D-Mannose <=> D-Mannose 6-phosphate. Protein N(pi)-phospho-L-histidine + D-Mannose <=> Protein histidine + D-Mannose 6-phosphate (R02630, EC 2.7.1.191). Catalysed by mannose PTS system EIIA component: IY72_10310.
  alpha-D-Glucose <=> beta-D-Glucose (R01602, EC 5.1.3.3). Catalysed by aldose 1-epimerase: IY72_04005.
  beta-D-Glucose <=> beta-D-Glucose 6-phosphate. ATP + beta-D-Glucose <=> ADP + beta-D-Glucose 6-phosphate (R01600, EC 2.7.1.2). Catalysed by glucokinase: IY72_16175.
  CTP <=> CMP. CTP + H2O <=> CMP + Diphosphate (R00515, EC 3.6.1.9, 3.6.1.-). Catalysed by nucleoside triphosphate diphosphatase: IY72_05040; nucleoside triphosphate pyrophosphatase: IY72_01085, IY72_10180.
  CMP <=> Cytidine. CMP + H2O <=> Cytidine + Orthophosphate (R00511, EC 3.1.3.5). Catalysed by 5'/3'-nucleotidase: IY72_04145.
  CDP <=> CMP. ATP + CMP <=> ADP + CDP (R00512, EC 2.7.4.25). Catalysed by CMP/dCMP kinase: IY72_10875.
  dCTP <=> dUTP. dCTP + H2O <=> dUTP + Ammonia (R02325, EC 3.5.4.13). Catalysed by dCTP deaminase: IY72_01365.
  dUDP <=> dUMP. ATP + dUMP <=> ADP + dUDP (R02098, EC 2.7.4.9). Catalysed by dTMP kinase: IY72_04675.
  D-Lysine <=> 6-Amino-2-oxohexanoate. D-Lysine + 2-Oxo acid <=> 6-Amino-2-oxohexanoate + D-Amino acid (R02851, EC 2.6.1.21). Catalysed by D-alanine transaminase: IY72_15610.
  L-Serine <=> Dehydroalanine. L-Serine <=> Dehydroalanine + H2O (R00590, EC 4.3.1.17). Catalysed by L-serine dehydratase: IY72_05565.
  L-Serine <=> 5,10-Methylenetetrahydromethanopterin. L-Serine + 5,6,7,8-Tetrahydromethanopterin <=> 5,10-Methylenetetrahydromethanopterin + Glycine + H2O (R09099, EC 2.1.2.1). Catalysed by glycine hydroxymethyltransferase: glyA.
  N-Acetyl-D-glucosamine <=> N-Acetyl-alpha-D-glucosamine 1-phosphate. N-Acetyl-D-glucosamine + ATP <=> N-Acetyl-alpha-D-glucosamine 1-phosphate + ADP (R08968, EC 2.7.1.162, 2.7.1.-). Catalysed by N-acetylmuramate 1-kinase: IY72_10330.
  Chitobiose <=> N-Acetyl-D-glucosamine. Chitobiose + H2O <=> 2 N-Acetyl-D-glucosamine (R00022, EC 3.2.1.52). Catalysed by beta-N-acetylhexosaminidase: IY72_04110.
  Uroporphyrinogen I <=> Coproporphyrinogen I. Uroporphyrinogen I <=> Coproporphyrinogen I + 4 CO2 (R04972, EC 4.1.1.37). Catalysed by uroporphyrinogen decarboxylase: IY72_10170.
  Heme <=> Heme O. Heme + H2O + trans,trans-Farnesyl diphosphate <=> Heme O + Diphosphate (R07411, EC 2.5.1.141). Catalysed by heme o synthase: IY72_02120.
  Heme O <=> Heme A. Heme O + H2O + 2 Acceptor <=> Heme A + 2 Reduced acceptor (R07412, EC 1.17.99.9). Catalysed by heme a synthase: IY72_03665.
  Hydroxyproline <=> L-1-Pyrroline-3-hydroxy-5-carboxylate. Hydroxyproline + NAD+ <=> L-1-Pyrroline-3-hydroxy-5-carboxylate + NADH + H+ (R03291, EC 1.5.1.2). Catalysed by pyrroline-5-carboxylate reductase: IY72_14870.
  Hydroxyproline <=> L-1-Pyrroline-3-hydroxy-5-carboxylate. Hydroxyproline + NADP+ <=> L-1-Pyrroline-3-hydroxy-5-carboxylate + NADPH + H+ (R03293, EC 1.5.1.2). Catalysed by pyrroline-5-carboxylate reductase: IY72_14870.
  alpha-D-Ribose 1-phosphate <=> D-Ribose 5-phosphate (R01057, EC 5.4.2.2). Catalysed by phosphoglucomutase: IY72_00160.
  UMP <=> UTP. UTP + H2O <=> UMP + Diphosphate (R00662, EC 3.6.1.9, 3.6.1.-). Catalysed by nucleoside triphosphate diphosphatase: IY72_05040; nucleoside triphosphate pyrophosphatase: IY72_01085, IY72_10180.
  UMP <=> Uridine. UMP + H2O <=> Uridine + Orthophosphate (R00963, EC 3.1.3.5). Catalysed by 5'/3'-nucleotidase: IY72_04145.
  UMP <=> Uracil. UMP + Diphosphate <=> Uracil + 5-Phospho-alpha-D-ribose 1-diphosphate (R00966, EC 2.4.2.9). Catalysed by uracil phosphoribosyltransferase: IY72_16270.
  Thiamin diphosphate <=> Thiamin triphosphate. Thiamin diphosphate + ADP <=> Thiamin triphosphate + AMP (R11319, EC 2.7.4.3). Catalysed by adenylate kinase: IY72_03375, IY72_05755.
  Inositol 1-phosphate <=> myo-Inositol. Inositol 1-phosphate + H2O <=> myo-Inositol + Orthophosphate (R01185, EC 3.1.3.25). Catalysed by myo-inositol-1(or 4)-monophosphatase: IY72_08200, IY72_09890, IY72_11670, IY72_14570.
  myo-Inositol <=> 2,4,6/3,5-Pentahydroxycyclohexanone. myo-Inositol + NAD+ <=> 2,4,6/3,5-Pentahydroxycyclohexanone + NADH + H+ (R01183, EC 1.1.1.18). Catalysed by myo-inositol 2-dehydrogenase / D-chiro-inositol 1-dehydrogenase: IY72_14540.
  2,4,6/3,5-Pentahydroxycyclohexanone <=> 3D-3,5/4-Trihydroxycyclohexane-1,2-dione. 2,4,6/3,5-Pentahydroxycyclohexanone <=> 3D-3,5/4-Trihydroxycyclohexane-1,2-dione + H2O (R02782, EC 4.2.1.44). Catalysed by inosose dehydratase: IY72_14560.
  3D-3,5/4-Trihydroxycyclohexane-1,2-dione <=> 5-Deoxy-D-glucuronate. 3D-3,5/4-Trihydroxycyclohexane-1,2-dione + H2O <=> 5-Deoxy-D-glucuronate (R08603, EC 3.7.1.22). Catalysed by 3D-(3,5/4)-trihydroxycyclohexane-1,2-dione acylhydrolase (decyclizing): IY72_14555.
  Menaquinone <=> Menaquinol. Menaquinone + H+ + NADH <=> Menaquinol + NAD+ (R02964, EC 1.6.5.2). Catalysed by NAD(P)H dehydrogenase (quinone): IY72_04945.
  4-Hydroxybenzoate <=> 3,4-Dihydroxybenzoate. 4-Hydroxybenzoate + Oxygen + NADPH + H+ <=> 3,4-Dihydroxybenzoate + NADP+ + H2O (R01298, EC 1.14.13.2). Catalysed by p-hydroxybenzoate 3-monooxygenase: IY72_13800.
  2-Polyprenyl-6-methoxyphenol <=> 2-Polyprenyl-6-methoxy-1,4-benzoquinone. 2-Polyprenyl-6-methoxyphenol + Oxygen <=> 2-Polyprenyl-6-methoxy-1,4-benzoquinone + H2O (R08773, EC 1.14.13.-). Catalysed by 2-octaprenyl-6-methoxyphenol hydroxylase: IY72_09055, IY72_13470.
  2-Polyprenyl-6-methoxy-1,4-benzoquinone <=> 2-Polyprenyl-3-methyl-6-methoxy-1,4-benzoquinone. 2-Polyprenyl-6-methoxy-1,4-benzoquinone + S-Adenosyl-L-methionine <=> 2-Polyprenyl-3-methyl-6-methoxy-1,4-benzoquinone + S-Adenosyl-L-homocysteine (R08774). Catalysed by demethylmenaquinone methyltransferase / 2-methoxy-6-polyprenyl-1,4-benzoquinol methylase: IY72_16265.
  Links Ubiquinol and Ubiquinone. 2 Ubiquinol + Oxygen + 4 H+ <=> 2 Ubiquinone + 2 H2O + 4 H+ (R11325, EC 7.1.1.7). Catalysed by cytochrome bd ubiquinol oxidase subunit I: IY72_13150; cytochrome bd ubiquinol oxidase subunit II: IY72_13155.
  Links Ubiquinol and Ubiquinone. 2 Ubiquinol + Oxygen + 8 H+ <=> 2 Ubiquinone + 2 H2O + 8 H+ (R11335, EC 7.1.1.3). Catalysed by cytochrome o ubiquinol oxidase subunit II: IY72_00090; cytochrome o ubiquinol oxidase subunit I: IY72_00095.
  Carboxynorspermidine <=> Norspermidine. Carboxynorspermidine <=> Norspermidine + CO2 (R09082, EC 4.1.1.96). Catalysed by carboxynorspermidine decarboxylase: IY72_01495.
  meso-2,6-Diaminoheptanedioate <=> UDP-N-acetylmuramoyl-L-alanyl-gamma-D-glutamyl-meso-2,6-diaminopimelate. ATP + UDP-N-acetylmuramoyl-L-alanyl-D-glutamate + meso-2,6-Diaminoheptanedioate <=> ADP + Orthophosphate + UDP-N-acetylmuramoyl-L-alanyl-gamma-D-glutamyl-meso-2,6-diaminopimelate (R02788, EC 6.3.2.13). Catalysed by UDP-N-acetylmuramoyl-L-alanyl-D-glutamate--2,6-diaminopimelate ligase: IY72_06820.
  UDP-N-acetylmuramoyl-L-alanyl-gamma-D-glutamyl-meso-2,6-diaminopimelate <=> UDP-N-acetylmuramoyl-L-alanyl-D-glutamyl-6-carboxy-L-lysyl-D-alanyl-D-alanine. ATP + UDP-N-acetylmuramoyl-L-alanyl-gamma-D-glutamyl-meso-2,6-diaminopimelate + D-Alanyl-D-alanine <=> ADP + Orthophosphate + UDP-N-acetylmuramoyl-L-alanyl-D-glutamyl-6-carboxy-L-lysyl-D-alanyl-D-alanine (R04617, EC 6.3.2.10). Catalysed by UDP-N-acetylmuramoyl-tripeptide--D-alanyl-D-alanine ligase: IY72_06815.
  UDP-N-acetylmuramoyl-L-alanyl-D-glutamyl-6-carboxy-L-lysyl-D-alanyl-D-alanine <=> Undecaprenyl-diphospho-N-acetylmuramoyl-L-alanyl-D-glutamyl-meso-2,6-diaminopimeloyl-D-alanyl-D-alanine. UDP-N-acetylmuramoyl-L-alanyl-D-glutamyl-6-carboxy-L-lysyl-D-alanyl-D-alanine + di-trans,poly-cis-Undecaprenyl phosphate <=> UMP + Undecaprenyl-diphospho-N-acetylmuramoyl-L-alanyl-D-glutamyl-meso-2,6-diaminopimeloyl-D-alanyl-D-alanine (R05630, EC 2.7.8.13). Catalysed by phospho-N-acetylmuramoyl-pentapeptide-transferase: mraY (IY72_06810).
  Undecaprenyl-diphospho-N-acetylmuramoyl-L-alanyl-D-glutamyl-meso-2,6-diaminopimeloyl-D-alanyl-D-alanine <=> Undecaprenyl-diphospho-N-acetylmuramoyl-(N-acetylglucosamine)-L-alanyl-D-glutamyl-meso-2,6-diaminopimeloyl-D-alanyl-D-alanine. Undecaprenyl-diphospho-N-acetylmuramoyl-L-alanyl-D-glutamyl-meso-2,6-diaminopimeloyl-D-alanyl-D-alanine + UDP-N-acetyl-alpha-D-glucosamine <=> Undecaprenyl-diphospho-N-acetylmuramoyl-(N-acetylglucosamine)-L-alanyl-D-glutamyl-meso-2,6-diaminopimeloyl-D-alanyl-D-alanine + UDP (R05032, EC 2.4.1.227). Catalysed by UDP-N-acetylglucosamine--N-acetylmuramyl-(pentapeptide) pyrophosphoryl-undecaprenol N-acetylglucosamine transferase: IY72_06795.
  UDP-glucose <=> D-Glucose 1-phosphate. UDP-glucose + H2O <=> UMP + D-Glucose 1-phosphate (R00287, EC 3.6.1.9). Catalysed by nucleoside triphosphate diphosphatase: IY72_05040.
  D-Glucuronolactone <=> D-Glucarate. D-Glucuronolactone + NAD+ + 2 H2O <=> D-Glucarate + NADH + H+ (R02957, EC 1.2.1.3). Catalysed by aldehyde dehydrogenase (NAD+): IY72_13945, IY72_16020.
  2,5-Dioxopentanoate <=> 2-Oxoglutarate. 2,5-Dioxopentanoate + NAD+ + H2O <=> 2-Oxoglutarate + NADH + H+ (R11768, EC 1.2.1.-). Catalysed by alpha-ketoglutaric semialdehyde dehydrogenase: IY72_00880.
  O-Succinyl-L-homoserine <=> L-Homocysteine. O-Succinyl-L-homoserine + Hydrogen sulfide <=> L-Homocysteine + Succinate (R01288, EC 2.5.1.-). Catalysed by O-succinylhomoserine sulfhydrylase: IY72_01355.
  Indole-3-acetaldehyde <=> Indole-3-acetate. Indole-3-acetaldehyde + NAD+ + H2O <=> Indole-3-acetate + NADH + H+ (R02678, EC 1.2.1.3). Catalysed by aldehyde dehydrogenase (NAD+): IY72_13945, IY72_16020.
  (Indol-3-yl)acetamide <=> Indole-3-acetate. (Indol-3-yl)acetamide + H2O <=> Indole-3-acetate + Ammonia (R03096, EC 3.5.1.4). Catalysed by amidase: IY72_07640, IY72_11135, IY72_16505.
  3-Oxoadipyl-CoA <=> 3-Oxoadipate. Succinyl-CoA + 3-Oxoadipate <=> Succinate + 3-Oxoadipyl-CoA (R02990, EC 2.8.3.6). Catalysed by 3-oxoadipate CoA-transferase, alpha subunit: IY72_13785; 3-oxoadipate CoA-transferase, beta subunit: IY72_13780.
  3-Hydroxyanthranilate <=> Cinnavalininate. 2 3-Hydroxyanthranilate + 4 Oxygen <=> Cinnavalininate + 2 Superoxide + 2 Hydrogen peroxide + 2 H+ (R02670, EC 1.11.1.6). Catalysed by catalase: IY72_12375.
  Nicotinate D-ribonucleotide <=> Nicotinate. Nicotinate D-ribonucleotide + Diphosphate + ADP + Orthophosphate <=> Nicotinate + 5-Phospho-alpha-D-ribose 1-diphosphate + ATP + H2O + H+ (R01724, EC 6.3.4.21). Catalysed by nicotinate phosphoribosyltransferase: IY72_00425.
  Nicotinate <=> Nicotinamide. Nicotinamide + H2O <=> Nicotinate + Ammonia (R01268, EC 3.5.1.19). Catalysed by nicotinamidase/pyrazinamidase: IY72_06950.
  Nicotinate D-ribonucleotide <=> Deamino-NAD+. Deamino-NAD+ + H2O <=> AMP + Nicotinate D-ribonucleotide (R03004, EC 3.6.1.22, 3.6.1.9). Catalysed by NAD+ diphosphatase: IY72_00065; nucleoside triphosphate diphosphatase: IY72_05040.
  Nicotinate D-ribonucleotide <=> Nicotinate D-ribonucleoside. Nicotinate D-ribonucleotide + H2O <=> Nicotinate D-ribonucleoside + Orthophosphate (R03346, EC 3.1.3.5). Catalysed by 5'/3'-nucleotidase: IY72_04145.
  NAD+ <=> NADP+. ATP + NAD+ <=> ADP + NADP+ (R00104, EC 2.7.1.23). Catalysed by NAD+ kinase: IY72_04400.
  NAD+ <=> NADP+. NADPH + NAD+ + H+ <=> NADP+ + NADH + H+ (R13176, EC 7.1.1.1). Catalysed by proton-translocating NAD(P)+ transhydrogenase subunit alpha: IY72_15805, IY72_15810; proton-translocating NAD(P)+ transhydrogenase subunit beta: IY72_15800.
  dGDP <=> dGTP. dGTP + Pyruvate <=> dGDP + Phosphoenolpyruvate (R01858, EC 2.7.1.40). Catalysed by pyruvate kinase: IY72_08370, IY72_14010.
  dGDP <=> dGMP. ATP + dGMP <=> ADP + dGDP (R02090, EC 2.7.4.8). Catalysed by guanylate kinase: IY72_02095.
  dCDP <=> dCMP. ATP + dCMP <=> ADP + dCDP (R01665, EC 2.7.4.25). Catalysed by CMP/dCMP kinase: IY72_10875.
  Links Enzyme N6-(lipoyl)lysine + 4-Methyl-2-oxopentanoate and [Dihydrolipoyllysine-residue (2-methylpropanoyl)transferase] S-(3-methylbutanoyl)dihydrolipoyllysine. 4-Methyl-2-oxopentanoate + Enzyme N6-(lipoyl)lysine <=> [Dihydrolipoyllysine-residue (2-methylpropanoyl)transferase] S-(3-methylbutanoyl)dihydrolipoyllysine + CO2 (R01702, EC 1.2.4.4). Catalysed by 2-oxoisovalerate dehydrogenase E1 component subunit alpha: IY72_13210; 2-oxoisovalerate dehydrogenase E1 component subunit beta: IY72_13215; 2-oxoisovalerate dehydrogenase E1 component: IY72_17185.
  L-Alanine <=> D-Alanine (R00401, EC 5.1.1.1). Catalysed by alanine racemase: IY72_15550.
  2,3-Dihydroxytoluene <=> 2-Hydroxy-6-keto-2,4-heptadienoate. 2,3-Dihydroxytoluene + Oxygen <=> 2-Hydroxy-6-keto-2,4-heptadienoate (R04089, EC 1.13.11.2). Catalysed by catechol 2,3-dioxygenase: IY72_03960.
  4-Guanidinobutanamide <=> 4-Guanidinobutanoate. 4-Guanidinobutanamide + H2O <=> 4-Guanidinobutanoate + Ammonia (R03180, EC 3.5.1.4). Catalysed by amidase: IY72_07640, IY72_11135, IY72_16505.
  D-Arginine <=> 5-Guanidino-2-oxopentanoate. D-Arginine + 2-Oxo acid <=> 5-Guanidino-2-oxopentanoate + D-Amino acid (R02924, EC 2.6.1.21). Catalysed by D-alanine transaminase: IY72_15610.
  Indole <=> L-Tryptophan. L-Serine + Indole <=> L-Tryptophan + H2O (R00674, EC 4.2.1.20). Catalysed by tryptophan synthase alpha chain: trpA; tryptophan synthase beta chain: IY72_10375.
  Pyridoxal phosphate <=> Pyridoxamine phosphate. Pyridoxamine phosphate + H2O + Oxygen <=> Pyridoxal phosphate + Ammonia + Hydrogen peroxide (R00277, EC 1.4.3.5). Catalysed by pyridoxamine 5'-phosphate oxidase: IY72_01865.
  Pyridoxamine phosphate <=> Pyridoxamine. ATP + Pyridoxamine <=> ADP + Pyridoxamine phosphate (R02493, EC 2.7.1.35). Catalysed by pyridoxine kinase: IY72_08735, IY72_14380.
  2-Dehydro-3-deoxy-D-gluconate <=> (4S)-4,6-Dihydroxy-2,5-dioxohexanoate. 2-Dehydro-3-deoxy-D-gluconate + NAD+ <=> (4S)-4,6-Dihydroxy-2,5-dioxohexanoate + NADH + H+ (R01542, EC 1.1.1.127). Catalysed by 2-dehydro-3-deoxy-D-gluconate 5-dehydrogenase: IY72_15835.
  O-Phospho-L-serine <=> L-Cysteine. O-Phospho-L-serine + Hydrogen sulfide <=> L-Cysteine + Orthophosphate (R07274, EC 2.5.1.47). Catalysed by cysteine synthase: IY72_04965.
  Thiamine <=> 5-(2-Hydroxyethyl)-4-methylthiazole + 4-Amino-5-hydroxymethyl-2-methylpyrimidine. Thiamine + H2O <=> 4-Amino-5-hydroxymethyl-2-methylpyrimidine + 5-(2-Hydroxyethyl)-4-methylthiazole + H+ (R02133, EC 3.5.99.2). Catalysed by thiaminase (transcriptional activator TenA): IY72_00890.
  4-Amino-5-aminomethyl-2-methylpyrimidine <=> 4-Amino-5-hydroxymethyl-2-methylpyrimidine. 4-Amino-5-aminomethyl-2-methylpyrimidine + H2O <=> 4-Amino-5-hydroxymethyl-2-methylpyrimidine + Ammonia (R09993, EC 3.5.99.2). Catalysed by thiaminase (transcriptional activator TenA): IY72_00890.
  dTTP <=> dTMP. dTTP + H2O <=> dTMP + Diphosphate (R11323, EC 3.6.1.9, 3.6.1.-). Catalysed by nucleoside triphosphate diphosphatase: IY72_05040; nucleoside triphosphate pyrophosphatase: IY72_01085, IY72_10180.
  Thymidine <=> dTMP. dTMP + H2O <=> Thymidine + Orthophosphate (R01569, EC 3.1.3.5, 3.1.3.89). Catalysed by 5'/3'-nucleotidase: IY72_04145; 5'-nucleotidase: IY72_03105.
  7,8-Diaminononanoate <=> 8-Amino-7-(carboxyamino)nonanoate. 7,8-Diaminononanoate + CO2 <=> 8-Amino-7-(carboxyamino)nonanoate (R12933, EC 6.3.3.3). Catalysed by dethiobiotin synthetase: IY72_13070.
  3-Hydroxypimeloyl-CoA <=> 3-Oxopimeloyl-CoA. 3-Hydroxypimeloyl-CoA + NAD+ <=> 3-Oxopimeloyl-CoA + NADH + H+ (R05305, EC 1.1.1.35). Catalysed by 3-hydroxyacyl-CoA dehydrogenase / enoyl-CoA hydratase / 3-hydroxybutyryl-CoA epimerase: IY72_14930.
  Biotin <=> Biotinyl-5'-AMP. ATP + Biotin <=> Diphosphate + Biotinyl-5'-AMP (R01074, EC 6.3.4.15). Catalysed by BirA family transcriptional regulator, biotin operon repressor / biotin---[acetyl-CoA-carboxylase] ligase: IY72_03820.
  Biotinyl-5'-AMP <=> Holo-[carboxylase]. Biotinyl-5'-AMP + Apo-[carboxylase] <=> AMP + Holo-[carboxylase] (R05145, EC 6.3.4.15). Catalysed by BirA family transcriptional regulator, biotin operon repressor / biotin---[acetyl-CoA-carboxylase] ligase: IY72_03820.
  (S)-Ureidoglycine <=> (S)-Ureidoglycolate. (S)-Ureidoglycine + H2O <=> (S)-Ureidoglycolate + Ammonia (R05554, EC 3.5.3.26). Catalysed by (S)-ureidoglycine aminohydrolase: IY72_01545.
  (S)-Ureidoglycolate <=> Urea. (S)-Ureidoglycolate <=> Glyoxylate + Urea (R00776, EC 4.3.2.3). Catalysed by ureidoglycolate lyase: IY72_02305.
  Urea <=> HCO3-. Urea + 2 H2O <=> HCO3- + 2 Ammonia (R13420, EC 3.5.1.5). Catalysed by urease subunit alpha: ureC (IY72_01185), ureC (IY72_06440); urease subunit beta: ureB (IY72_01180), ureB (IY72_06435); urease subunit gamma: ureA (IY72_01170), IY72_06430.
  HCO3- <=> CO2. HCO3- + H+ <=> CO2 + H2O (R10092, EC 4.2.1.1). Catalysed by carbonic anhydrase: IY72_08730, IY72_14375, IY72_14905.
  4a-Hydroxytetrahydrobiopterin <=> Dihydrobiopterin. 4a-Hydroxytetrahydrobiopterin <=> Dihydrobiopterin + H2O (R04734, EC 4.2.1.96). Catalysed by 4a-hydroxytetrahydrobiopterin dehydratase: IY72_00270.
  Tetrahydrobiopterin <=> 7,8-Dihydrobiopterin. Tetrahydrobiopterin + NADP+ <=> 7,8-Dihydrobiopterin + NADPH + H+ (R11765, EC 1.5.1.3). Catalysed by dihydrofolate reductase: IY72_06640.
  L-Ornithine <=> L-Proline. L-Ornithine <=> L-Proline + Ammonia (R00671, EC 4.3.1.12). Catalysed by ornithine cyclodeaminase: IY72_15430.
  Reduced FMN <=> Dimethylbenzimidazole. Reduced FMN + Oxygen <=> Dimethylbenzimidazole + D-Erythrose 4-phosphate + H2O (R09083, EC 1.13.11.79). Catalysed by 5,6-dimethylbenzimidazole synthase: IY72_16205.
  2-Hydroxyhepta-2,4-dienedioate <=> 2,4-Dihydroxyhept-2-enedioate. 2-Hydroxyhepta-2,4-dienedioate + H2O <=> 2,4-Dihydroxyhept-2-enedioate (R06897, EC 4.2.1.-). Catalysed by 2-oxo-hept-3-ene-1,7-dioate hydratase: IY72_16810.
  2-Oxohept-3-enedioate <=> 2,4-Dihydroxyhept-2-enedioate. 2-Oxohept-3-enedioate + H2O <=> 2,4-Dihydroxyhept-2-enedioate (R04132, EC 4.2.1.-). Catalysed by 2-oxo-hept-3-ene-1,7-dioate hydratase: IY72_16810.
  S-Formylglutathione <=> Formate. S-Formylglutathione + H2O <=> Formate + Glutathione (R00527, EC 3.1.2.12). Catalysed by S-formylglutathione hydrolase: IY72_00490.
  Molybdoenzyme molybdenum cofactor <=> Guanylyl molybdenum cofactor. Molybdoenzyme molybdenum cofactor + GTP <=> Guanylyl molybdenum cofactor + Diphosphate (R11581, EC 2.7.7.77). Catalysed by molybdenum cofactor guanylyltransferase: IY72_04485.
  5-Oxoproline <=> L-Glutamate. ATP + 5-Oxoproline + 2 H2O <=> ADP + Orthophosphate + L-Glutamate (R00251, EC 3.5.2.9). Catalysed by 5-oxoprolinase (ATP-hydrolysing): IY72_13980.
  Propanoate <=> Propanoyl-CoA. ATP + Propanoate + CoA <=> AMP + Diphosphate + Propanoyl-CoA (R00925, EC 6.2.1.1, 6.2.1.17). Catalysed by acetyl-CoA synthetase: IY72_08640, IY72_12875, IY72_14285; propionyl-CoA synthetase: prpE (IY72_08295).
  Propanoate <=> Propanoyl-CoA. Acetyl-CoA + Propanoate <=> Acetate + Propanoyl-CoA (R00928, EC 2.8.3.1). Catalysed by propionate CoA-transferase: IY72_10080.
  Propanoate <=> Propanoyl phosphate. ATP + Propanoate <=> ADP + Propanoyl phosphate (R01353, EC 2.7.2.1). Catalysed by acetate kinase: IY72_12540.
